AGORA2 Staphylococcus aureus A9765: Alanine and aspartate metabolism
Organism: Staphylococcus aureus A9765
8 reactions and 9 genes.

reaction | equation | compartment | EC | gene rule | PMID
ALAD_L: L-alanine dehydrogenase | L-alanine + H2O + NAD+ -> H+ + NADH + Ammonium + Pyruvate | cytosol | 1.4.1.1 | 553594.3.719.peg or 553594.3.1805.peg | -
ALAR: Alanine Racemase | L-alanine <-> D-alanine | cytosol | 5.1.1.1 | 553594.3.1426.peg | -
ALAALA: D-alanine--D-alanine ligase (EC 6.3.2.4) | 2 D-alanine + ATP -> ADP + D-Alanyl-D-alanine + H+ + phosphate | cytosol | 6.3.2.4 | - | -
ARGSL: Argininosuccinate Lyase | N(omega)-(L-Arginino)succinate <-> L-arginine + Fumarate | cytosol | 4.3.2.1 | 553594.3.1252_26.peg or 553594.3.1606_25.peg | -
ARGSS: Argininosuccinate Synthase | L-aspartate + ATP + L-citrulline -> AMP + N(omega)-(L-Arginino)succinate + H+ + Diphosphate | cytosol | 6.3.4.5 | 553594.3.1253_23.peg | -
ASNS1: Asparagine Synthase (Glutamine-Hydrolysing) | L-aspartate + ATP + L-glutamine + H2O -> AMP + L-asparagine + L-glutamate + H+ + Diphosphate | cytosol | 6.3.5.4 | - | -
r0127: L-Asparagine Amidohydrolase / Cyanoamino Acid Metabolism / Nitrogen Metabolism Ec:3.5.1.1 Ec:3.5.1.38 | L-asparagine + H2O -> L-aspartate + Ammonium | cytosol | 3.5.1.38 | 553594.3.759_15.peg | -
ASPTA: Aspartate Transaminase | 2-Oxoglutarate + L-aspartate <-> L-glutamate + Oxaloacetate | cytosol | 2.6.1.1 | 553594.3.1710.peg or 553594.3.2668.peg | -

Genes: 553594.3.719.peg, 553594.3.1805.peg, 553594.3.1426.peg, 553594.3.1252_26.peg, 553594.3.1606_25.peg, 553594.3.1253_23.peg, 553594.3.1710.peg, 553594.3.2668.peg, 553594.3.759_15.peg